Propanoate metabolism in Bifidobacterium animalis subsp. lactis DSM 10140
Subsystem of KBase model GCF_000022965.1, a genome-scale metabolic model of Bifidobacterium animalis subsp. lactis DSM 10140. It holds 4 reactions and 4 genes.
The model file names no subsystems; reactions are grouped by the subsystem or pathway that their identifiers have in BiGG, VMH, KEGG or MetaCyc, so a group may be only a fragment of its pathway.

1. propanoyl-CoA:formate C-propanoyltransferase (rxn04794_c0), EC 2.3.1.-, 2.3.1.54
   CoA + 2-Oxobutyrate <=> Formate + Propionyl-CoA  (cytosol)
   Genes: pflB

2. propanoyl-CoA:phosphate propanoyltransferase (rxn00670_c0), EC 2.3.1.-, 2.3.1.222, 2.3.1.8
   Phosphate + Propionyl-CoA <=> CoA + Propionyl phosphate  (cytosol)
   Genes: pta

3. ATP:propanoate phosphotransferase (rxn00985_c0), EC 2.7.2.1, 2.7.2.15
   ATP + Propionate <=> ADP + Propionyl phosphate  (cytosol)
   Genes: BALAT_RS04805

4. (2S,3R)-3-Hydroxybutane-1,2,3-tricarboxylate hydro-lyase (rxn03061_c0), EC 4.2.1.99
   Methylisocitrate <=> H2O + cis-2-Methylaconitate  (cytosol)
   Genes: acnA